Achromobacter xylosoxidans GCA_900009125.1 (cristalzucsd/Achromobacter_xylosoxidans): Glutamate metabolism
Organism: Achromobacter xylosoxidans
6 reactions and 12 genes.
The model file names no subsystems; reactions are grouped by the subsystem or pathway that their identifiers have in BiGG, VMH, KEGG or MetaCyc, so a group may be only a fragment of its pathway.

- H2O + L-Glutamine -> Ammonium + L-Glutamate in the periplasm. Glutaminase (EC 6.3.5.2, 4.3.3.6, 6.3.5.5, 1.4.7.1, 6.3.5.4, 3.5.1.2, 6.3.4.2, 1.4.1.13, 3.5.1.38), encoded by (G_CUR72391__46__1 and G_CUR72390__46__1) or G_CUR70816__46__1 or G_CUR71142__46__1 or G_CUR77070__46__1 or G_CUR74066__46__1 or G_CUR74064__46__1 or G_CUR73386__46__1.
- L-Glutamine + H2O -> Ammonium + L-Glutamate in the cytoplasm. Glutaminase (EC 6.3.5.2, 4.3.3.6, 6.3.5.5, 1.4.7.1, 6.3.5.4, 3.5.1.2, 6.3.4.2, 1.4.1.13, 3.5.1.38), encoded by (G_CUR72391__46__1 and G_CUR72390__46__1) or G_CUR70816__46__1 or G_CUR71142__46__1 or G_CUR77070__46__1 or G_CUR74066__46__1 or G_CUR74064__46__1 or G_CUR73386__46__1.
- H+ + L-Glutamate -> 4-Aminobutanoate + CO2 in the cytoplasm. Glutamate Decarboxylase (EC 4.1.1.15), encoded by G_CUR71024__46__1.
- Nicotinamide adenine dinucleotide phosphate + L-Glutamate + H2O <-> 2-Oxoglutarate + H+ + Ammonium + Nicotinamide adenine dinucleotide phosphate - reduced in the cytoplasm. Glutamate dehydrogenase (NADP) (EC 1.4.1.13, 1.4.1.3, 1.4.1.4), encoded by G_CUR72965__46__1 or G_CUR75559__46__1 or (G_CUR72391__46__1 and G_CUR72390__46__1).
- 2-Oxoglutarate + H+ + L-Glutamine + Nicotinamide adenine dinucleotide phosphate - reduced -> Nicotinamide adenine dinucleotide phosphate + 2 L-Glutamate in the cytoplasm. Glutamate synthase (NADPH) (EC 1.4.1.13), encoded by G_CUR72391__46__1 and G_CUR72390__46__1.
- Ammonium + ATP + L-Glutamate -> H+ + ADP + Phosphate + L-Glutamine in the cytoplasm. Glutamine synthetase (EC 6.3.1.2), encoded by G_CUR75870__46__1.

Genes: G_CUR72391__46__1, G_CUR72390__46__1, G_CUR70816__46__1, G_CUR71142__46__1, G_CUR77070__46__1, G_CUR74066__46__1, G_CUR74064__46__1, G_CUR73386__46__1, G_CUR71024__46__1, G_CUR72965__46__1, G_CUR75559__46__1, G_CUR75870__46__1